Pathway: Two-component system - Methylomonas sp. DH-1
KEGG pathway mdh02020
Organism: Methylomonas sp. DH-1 (Prokaryotes > Bacteria > other Gammaproteobacteria > Methylomonas)
Projected from a reference pathway through KEGG orthologs, so not all of it need apply to this organism.
Only part of this genome's gene assignments is listed here.
Class: Environmental Information Processing > Signal transduction

[Interactions and regulation (reference wiring, genes placed by orthology)]
Key: -> activation, -| inhibition, => induced expression, =| repressed expression, --- binding, -+- dissociation, ..> indirect effect, -/- lost interaction, ... state change.
Nitrogen is linked to AYM39_16195 [ntrY] (relation type not given)
glnG => glnA
Hydrogen is linked to AYM39_19615 [hupV] (relation type not given)
the complex of AYM39_09630 [cheA]/AYM39_20275 [cheA] + AYM39_09470 [mcp] -> AYM39_02575 [cheB] (phosphorylation)
AYM39_02575 [cheB] -| AYM39_09470 [mcp] (demethylation)
AYM39_09455 [cheR]/AYM39_20255 [cheR] -> AYM39_09470 [mcp] (methylation)
AYM39_18175 [flgM] -| fliA

[Genes]
AYM39_00690: cytochrome B [K00412]
AYM39_09455: chemotaxis protein CheR [K00575; EC 2.1.1.80]
AYM39_20255: SAM-dependent methyltransferase [K00575; EC 2.1.1.80]
glnD (AYM39_12730): [protein-PII] uridylyltransferase [K00990; EC 2.7.7.59]
AYM39_16840: alkaline phosphatase [K01077; EC 3.1.3.1]
AYM39_17660: alkaline phosphatase [K01113; EC 3.1.3.1]
AYM39_14775: UDP-N-acetyl glucosamine 2-epimerase [K01791; EC 5.1.3.14]
AYM39_15150: hypothetical protein [K01791; EC 5.1.3.14]
glnA (AYM39_14350): glutamine synthetase [K01915; EC 6.3.1.2]
AYM39_05750: sugar transporter [K01991]
AYM39_11370: sugar transporter [K01991]
AYM39_14800: sugar transporter [K01991]
AYM39_21065: phosphate-binding protein [K02040]
dnaA (AYM39_00005): chromosomal replication initiator protein [K02313]
AYM39_18175: hypothetical protein [K02398]
fliA (AYM39_02555): RNA polymerase sigma factor FliA [K02405]
AYM39_00980: flagellar motor stator protein MotA [K02556]
motC (AYM39_02580): flagellar motor protein [K02556]
AYM39_18040: two-component system response regulator [K02667]
AYM39_09470: chemotaxis protein [K03406]
AYM39_09630: chemotaxis protein CheA [K03407; EC 2.7.13.3]
AYM39_20275: chemotaxis protein CheA [K03407; EC 2.7.13.3]
AYM39_02575: chemotaxis response regulator protein-glutamate methylesterase [K03412; EC 3.1.1.61, 3.5.1.44]
AYM39_13760: mononuclear molybdenum enzyme YedY [K07147; EC 1.8.-.-]
AYM39_00315: hypothetical protein [K07165]
AYM39_20410: iron dicitrate transport regulator FecR [K07165]
AYM39_20785: iron dicitrate transport regulator FecR [K07165]
AYM39_13725: hypothetical protein [K07260; EC 3.4.17.14]
AYM39_10070: histidine kinase [K07675; EC 2.7.13.3]
AYM39_00540: two-component system, LytTR family, sensor histidine kinase LytS [K07704; EC 2.7.13.3]
glnG (AYM39_14365): two-component system, NtrC family, nitrogen regulation response regulator GlnG [K07712]
AYM39_17085: cation transporter [K07787]
AYM39_22050: cation transporter [K07787]
AYM39_08615: multidrug transporter [K07788]
AYM39_16290: multidrug transporter [K07788]
AYM39_08610: multidrug transporter [K07789]
AYM39_16295: multidrug transporter [K07789]
AYM39_17090: efflux transporter periplasmic adaptor subunit [K07798]
AYM39_22045: hypothetical protein [K07798]
AYM39_08620: efflux transporter periplasmic adaptor subunit [K07799]
AYM39_16285: efflux transporter periplasmic adaptor subunit [K07799]
AYM39_19435: transcriptional regulator [K10914]
AYM39_06305: C4-dicarboxylate transporter [K11103]
AYM39_06020: transporter [K12340]
AYM39_10510: channel protein TolC [K12340]
AYM39_17400: transporter [K12340]
AYM39_17540: type I secretion protein TolC [K12340]
AYM39_21660: hypothetical protein [K12340]
AYM39_22105: hypothetical protein [K12340]
AYM39_16195: two-component system, NtrC family, nitrogen regulation sensor histidine kinase NtrY [K13598; EC 2.7.13.3]
AYM39_05755: capsular biosynthesis protein [K16692; EC 2.7.10.3]
AYM39_00355: hybrid sensor histidine kinase/response regulator [K20974; EC 2.7.13.3]
AYM39_03400: hypothetical protein [K20975; EC 2.7.13.3]
AYM39_19615: uptake hydrogenase large subunit [K23549; EC 1.12.99.6]
AYM39_10090: phosphotyrosine protein phosphatase [K25307; EC 3.1.3.48]
